Citrate cycle (TCA cycle) in Saccharomyces cerevisiae S288C
Subsystem of The Consensus Genome-Scale Metabolic Model of Yeast (hongzhonglu/digital_cell_course), a genome-scale metabolic model of Saccharomyces cerevisiae S288C. It holds 17 reactions and 21 genes.

1. citrate to cis-aconitate(3-), cytoplasmic (r_0303), EC 4.2.1.3
   citrate <=> cis-aconitate + H2O  (cytoplasm)
   Genes: ACO1
   Evidence: PMID 15975908

2. cis-aconitate(3-) to isocitrate (r_2305), EC 4.2.1.3
   cis-aconitate + H2O <=> isocitrate  (cytoplasm)
   Genes: ACO1
   Evidence: PMID 15975908

3. isocitrate dehydrogenase (NADP) (r_0659), EC 1.1.1.42
   isocitrate + NADP(+) <=> 2-oxoglutarate + CO2 + NADPH  (cytoplasm)
   Genes: IDP2
   Evidence: PMID 9175438

4. fumarase, cytoplasmic (r_0452), EC 4.2.1.2
   fumarate + H2O <=> (S)-malate  (cytoplasm)
   Genes: FUM1
   Evidence: PMID 11585823, 20231875

5. malate dehydrogenase, cytoplasmic (r_0714), EC 1.1.1.37
   (S)-malate + NAD <=> H+ + NADH + oxaloacetate  (cytoplasm)
   Genes: MDH2
   Evidence: PMID 11914276

6. malate dehydrogenase, peroxisomal (r_0715), EC 1.1.1.37
   (S)-malate + NAD <=> H+ + NADH + oxaloacetate  (peroxisome)
   Genes: MDH3
   Evidence: PMID 9175438

7. citrate synthase, peroxisomal (r_0301), EC 2.3.3.16
   acetyl-CoA + H2O + oxaloacetate => citrate + CoA + H+  (peroxisome)
   Genes: CIT2
   Evidence: PMID 10587442

8. succinate-CoA ligase (ADP-forming) (r_1022), EC 6.2.1.5
   ADP + phosphate + succinyl-CoA => ATP + CoA + succinate  (mitochondrion)
   Genes: LSC2 and LSC1
   Evidence: PMID 9874242

9. fumarate reductase (r_0454), EC 1.3.1.6
   FADH2 + fumarate <=> FAD + H+ + succinate  (mitochondrion)
   Genes: FRD1
   Evidence: PMID 22672422, 8946166, 9587404
   Note: model.S(606,350) curated (PR #222)

10. succinate dehydrogenase (ubiquinone-6) (r_1021), EC 1.3.5.1
   succinate + ubiquinone-6 <=> fumarate + ubiquinol-6  (mitochondrion)
   Genes: (SDH4 and SDH9 and SDH3 and SDH2) or (SDH4 and SDH3 and SDH1 and SDH2) or (SHH4 and SDH9 and SDH3 and SDH2)
   Evidence: PMID 9929002

11. fumarase (r_0451), EC 4.2.1.2
   fumarate + H2O <=> (S)-malate  (mitochondrion)
   Genes: FUM1
   Evidence: PMID 9627400

12. malate dehydrogenase (r_0713), EC 1.1.1.37
   (S)-malate + NAD <=> H+ + NADH + oxaloacetate  (mitochondrion)
   Genes: MDH1
   Evidence: PMID 9175438

13. citrate synthase (r_0300), EC 2.3.3.1
   acetyl-CoA + H2O + oxaloacetate => citrate + CoA + H+  (mitochondrion)
   Genes: CIT1 or CIT3
   Evidence: PMID 9140965

14. citrate to cis-aconitate(3-) (r_0302), EC 4.2.1.3
   citrate <=> cis-aconitate + H2O  (mitochondrion)
   Genes: ACO1
   Evidence: PMID 21623372

15. cis-aconitate(3-) to isocitrate (r_0280), EC 4.2.1.3
   cis-aconitate + H2O <=> isocitrate  (mitochondrion)
   Genes: ACO1
   Evidence: PMID 21623372

16. isocitrate dehydrogenase (NAD+) (r_0658), EC 1.1.1.41
   isocitrate + NAD => 2-oxoglutarate + CO2 + NADH  (mitochondrion)
   Genes: IDH1 and IDH2
   Evidence: PMID 1644826

17. isocitrate dehydrogenase (r_2131), EC 1.1.1.42
   isocitrate + NADP(+) => 2-oxoglutarate + CO2 + NADPH  (mitochondrion)
   Genes: IDP1
   Evidence: PMID 1989987, 8099357